Pathway: Steroid degradation - Bacillus subtilis subsp. subtilis AG1839
KEGG pathway bsut00984
Organism: Bacillus subtilis subsp. subtilis AG1839 (Prokaryotes > Bacteria > Bacilli > Bacillus)
Derived from the reference map by orthology, which does not show that the pathway is active here.
Class: Metabolism > Xenobiotics biodegradation and metabolism

Reactions
* 3-[(3aS,4S,5R,7aS)-5-Hydroxy-7a-methyl-1-oxooctahydro-1H-inden-4-yl]-3-oxopropanoyl-CoA => Acetyl-CoA + (3aS,4S,5R,7aS)-5-Hydroxy-7a-methyl-1-oxooctahydro-1H-indene-4-carboxyl-CoA. 3-[(3aS,4S,5R,7aS)-5-Hydroxy-7a-methyl-1-oxooctahydro-1H-inden-4-yl]-3-oxopropanoyl-CoA + CoA <=> (3aS,4S,5R,7aS)-5-Hydroxy-7a-methyl-1-oxooctahydro-1H-indene-4-carboxyl-CoA + Acetyl-CoA (R13479, EC 2.3.1.16). Catalysed by acetyl-CoA acyltransferase: fadA (BSUB_03504).
* 9-Carboxy-6-methyl-3,7-dioxononanoyl-CoA => Acetyl-CoA + 7-Carboxy-4-methyl-5-oxoheptanoyl-CoA. 9-Carboxy-6-methyl-3,7-dioxononanoyl-CoA + CoA <=> 7-Carboxy-4-methyl-5-oxoheptanoyl-CoA + Acetyl-CoA (R13483, EC 2.3.1.16). Catalysed by acetyl-CoA acyltransferase: fadA.
* 3,24-Dioxocholest-4-en-26-oyl-CoA => Propanoyl-CoA + 3-Oxochol-4-en-24-oyl-CoA. 3,24-Dioxocholest-4-en-26-oyl-CoA + CoA <=> 3-Oxochol-4-en-24-oyl-CoA + Propanoyl-CoA (R13467, EC 2.3.1.16). Catalysed by acetyl-CoA acyltransferase: fadA.
* 3,22-Dioxochol-4-en-24-oyl-CoA => Acetyl-CoA + 3-Oxopregnene-20-carboxyl-CoA. 3,22-Dioxochol-4-en-24-oyl-CoA + CoA <=> 3-Oxopregnene-20-carboxyl-CoA + Acetyl-CoA (R13471, EC 2.3.1.16). Catalysed by acetyl-CoA acyltransferase: fadA.
